created_PA14_for_model_polisher (Linelili/Creation_Pipeline): Glutathione metabolism
Organism: Pseudomonas aeruginosa UCBPP-PA14
7 reactions and 8 genes.

- NADP + 6-Phospho-D-gluconate -> NADPH + CO2 + D-Ribulose5-phosphate in the cytosol. phosphogluconate dehydrogenase (EC 1.1.1.44), encoded by PA14_54670. * JAB 06/28/14 - should be off (doesn't match P. fluorescens gene), has redox cofactor effects; * JCT 02/17/14 I have inactivated this reaction since I don't think it is active in P. aeruginosa (not able to identify responsible enzyme) Closed in the default model.
- NADP + Isocitrate -> NADPH + CO2 + 2-Oxoglutarate in the cytosol. isocitrate dehydrogenase (NADP) (EC 1.1.1.42), encoded by PA14_30190. *JAB 02/04/14 - turned off as not annotated in KEGG and making unnecessary loop with other icd reactions rxn00199 and rxn01387 Closed in the default model.
- Ornithine + H+ -> CO2 + Putrescine in the cytosol. ornithine decarboxylase (EC 4.1.1.17), encoded by PA14_58630 or PA14_41020.
- Putrescine + S-Adenosylmethioninamine -> H+ + 5-Methylthioadenosine + Spermidine in the cytosol. spermidine synthase (EC 2.5.1.16), encoded by PA14_42690.
- ATP + L-Glutamate + L-Cysteine -> ADP + Phosphate + H+ + gamma-Glutamylcysteine in the cytosol. glutamate-cysteine ligase (EC 6.3.2.2), encoded by PA14_68730.
- ATP + Glycine + gamma-Glutamylcysteine -> ADP + Phosphate + GSH + H+ in the cytosol. glutathione synthase (EC 6.3.2.3), encoded by PA14_05310.
- NADP + 2 GSH <-> NADPH + H+ + Oxidized glutathione in the cytosol. glutathione-disulfide reductase (EC 1.6.4.2, 1.8.1.7), encoded by PA14_38330.

Genes: PA14_54670, PA14_38330, PA14_30190, PA14_58630, PA14_41020, PA14_05310, PA14_42690, PA14_68730